Path2Models BMID000000141874: Cyanoamino acid metabolism
Organism: Sphaerobacter thermophilus (strain DSM 20745 / S 6022)
11 reactions and 18 genes.
The model assigns no subsystems; reactions are grouped by the KEGG pathway of their KEGG reaction, so a group may be only a fragment of its pathway. Arrows are two-way because the pipeline did not curate directions.

- (6R)-5,10-methylenetetrahydrofolate + H2O + glycine <=> L-serine + (6S)-5,6,7,8-tetrahydrofolate in the intracellular. 5,10-Methylenetetrahydrofolate:glycine hydroxymethyltransferase (EC 2.1.2.1), encoded by Sthe_1283 or Sthe_1287 or MetaCyc_GHJN_1314_MONOMER.
- H2O + gamma-Glutamyl-beta-cyanoalanine <=> H(+) + 3-cyano-L-alaninate + L-glutamate in the intracellular. (5-Glutamyl)-peptide:amino-acid 5-glutamyltransferase (EC 2.3.2.2), encoded by Sthe_0666 or Sthe_0854 or Sthe_0972 or Sthe_1347 or Sthe_2606.
- H2O + gamma-glutamyl-beta-aminopropiononitrile <=> β-aminopropionitrile + L-glutamate in the intracellular. gamma-Glutamyl-beta-aminopropiononitrile amidohydrolase (EC 2.3.2.2), encoded by Sthe_0666 or Sthe_0854 or Sthe_0972 or Sthe_1347 or Sthe_2606.
- H2O + linamarin <=> beta-D-glucose + 2-hydroxy-2-methylpropanenitrile in the intracellular. RXN-5341.c (EC 3.2.1.21), encoded by Sthe_0493 or MetaCyc_GHJN_494_MONOMER.
- beta-D-glucose + (2R)-2-hydroxy-2-methylbutanenitrile <=> lotaustralin + H2O in the intracellular. RXN-9674.c (EC 3.2.1.21), encoded by Sthe_0493 or MetaCyc_GHJN_494_MONOMER.
- H2O + dhurrin <=> beta-D-glucose + (S)-4-hydroxymandelonitrile in the intracellular. RXN-9588.c (EC 3.2.1.-, 3.2.1.21), encoded by Sthe_0493.
- H2O + (R)-amygdalin <=> (R)-prunasin + D-glucopyranose in the intracellular. amygdalin beta-glucosidase (EC 3.2.1.117, 3.2.1.21), encoded by Sthe_0493.
- H2O + (R)-prunasin <=> mandelonitrile + D-glucopyranose in the intracellular. (R)-Prunasin beta-D-glucohydrolase (EC 3.2.1.118, 3.2.1.21), encoded by Sthe_0493.
- formamide + H2O <=> NH4(+) + formate in the intracellular. Formamide amidohydrolase (EC 3.5.1.49), encoded by Sthe_2468 or Sthe_2487 or MetaCyc_GHJN_1613_MONOMER or MetaCyc_GHJN_2523_MONOMER or MetaCyc_GHJN_2542_MONOMER or MetaCyc_GHJN_2951_MONOMER.
- NH4(+) + L-aspartate(1-) <=> L-asparagine zwitterion + H2O in the intracellular. L-Asparagine amidohydrolase (EC 3.5.1.1, 3.5.1.38, 3.5.5.4), encoded by Sthe_2990 or MetaCyc_GHJN_3051_MONOMER.
- H(+) + diphosphate(3-) + AMP + L-asparagine zwitterion <=> NH4(+) + ATP + L-aspartate(1-) in the intracellular. L-aspartate:ammonia ligase (AMP-forming) (EC 6.3.1.1, 6.3.5.4), encoded by Sthe_2990.